One subsystem of AGORA2 Lactococcus garvieae IPLA 31405, a genome-scale metabolic model of Lactococcus garvieae IPLA 31405, version 2.01: 13 reactions and 20 genes.
Reactions are grouped by the subsystem they have in other AGORA2 strains.

reaction | equation | compartment | EC | gene rule | PMID
6-phospho-beta-galactosidase | H2O + Lactose 6-phosphate <-> 6-Phospho-D-galactose + D-glucose | cytoplasm | 3.2.1.85 | - | -
6-phospho-beta-galactosidase | H2O + Lactose 6-phosphate <-> 6-Phospho-D-galactose + beta D-glucose | cytoplasm | 3.2.1.85 | Y7C_RS01980 or WP_035001910.1 | -
galactose-6-phosphate isomerase | 6-Phospho-D-galactose <-> D-Tagatose 6-phosphate | cytoplasm | 5.3.1.26 | Y7C_RS02010 or Y7C_RS02005 | -
3-Ketolactose galactohydrolase | 3-Ketolactose + H2O <-> 3-Keto-beta-D-galactose + beta D-glucose | cytoplasm | - | WP_003134070.1 | -
2-dehydro-3-deoxy-6-phosphogalactonate aldolase | 2-Dehydro-3-deoxy-D-galactonate 6-phosphate <-> Glyceraldehyde 3-phosphate + Pyruvate | cytoplasm | 4.1.2.21 | Y7C_RS06245 or folB [WP_004257097.1] | -
Tagatose-bisphosphate aldolase | D-Tagatose 1,6-biphosphate <-> Dihydroxyacetone phosphate + Glyceraldehyde 3-phosphate | cytoplasm | 4.1.2.40 | Y7C_RS01995 | -
b-galactosidase | H2O + Lactose -> D-Galactose + D-glucose | cytoplasm | 3.2.1.23 | WP_003134070.1 or WP_003134070.1 | -
Galactokinase | ATP + D-Galactose -> ADP + D-galactopyranose 1-phosphate + H+ | cytoplasm | 2.7.1.6 | I6G86_RS03515 [WP_003133362.1] or Y7C_RS01460 | -
Galactose-1-Phosphate Uridylyltransferase | D-galactopyranose 1-phosphate + H+ + UTP <-> Diphosphate + UDP-D-galactose(2-) | cytoplasm | 2.7.7.10, 2.7.7.64 | Y7C_RS04960 or WP_003133363.1 or WP_004256267.1 or Y7C_RS01465 | -
UDPglucose 4-Epimerase | UDPglucose <-> UDP-D-galactose(2-) | cytoplasm | 5.1.3.2 | Y7C_RS02835 or I6G86_RS02965 [WP_003133202.1] or Y7C_RS01470 | -
UDPglucose-Hexose-1-Phosphate Uridylyltransferase | D-galactopyranose 1-phosphate + UDPglucose <-> D-Glucose 1-phosphate + UDP-D-galactose(2-) | cytoplasm | 2.7.7.12 | - | -
UTP-Glucose-1-Phosphate Uridylyltransferase | D-Glucose 1-phosphate + H+ + UTP <-> Diphosphate + UDPglucose | cytoplasm | 2.7.7.9 | Y7C_RS08325 or galU [WP_004258396.1] | -
1,4-Lactone hydroxyacylhydrolase | 1,4-Lactone + H2O <-> 4-Hydroxyacid + H+ | cytoplasm | - | WP_003133570.1 | -

Subsystem: Galactose metabolism